Cardiolipin Biosynthesis CL(16:0/20:3(11Z,14Z,17Z)/18:2(9Z,12Z)/16:0) (SMP0281587)

Organism: Mus musculus
Category: Metabolite Pathway / Metabolic

Reactions among these elements
1. Dihydroxyacetone phosphate + NADH => Glycerol 3-phosphate + NAD; catalyst: Glycerol-3-phosphate dehydrogenase [NAD(+)], cytoplasmic (Gpd1)

Proteins
Glycerol-3-phosphate dehydrogenase [NAD(+)], cytoplasmic (Gpd1, P13707); Glycerol-3-phosphate dehydrogenase [NAD(+)], cytoplasmic (Gpd1, Q5DTS5); 1-Acyl-sn-glycerol-3-phosphate acyltransferase epsilon (Agpat5, Q9D1E8); 1-acyl-sn-glycerol-3-phosphate acyltransferase epsilon (Agpat5, Q8CGN6); Phosphatidate cytidylyltransferase 2 (Cds2, Q99L43); Phosphatidate cytidylyltransferase 2 (Cds2, Q6NSU1); CDP-diacylglycerol--glycerol-3-phosphate 3-phosphatidyltransferase, mitochondrial (Pgs1, Q8BHF7); CDP-diacylglycerol--glycerol-3-phosphate 3-phosphatidyltransferase, mitochondrial (Pgs1, Q8R4R7); Phosphatidylglycerophosphatase and protein-tyrosine phosphatase 1 (Ptpmt1, Q66GT5); Phosphatidylglycerophosphatase and protein-tyrosine phosphatase 1 (Ptpmt1, Q9D622); Glycerol-3-phosphate acyltransferase; Cardiolipin synthase

Genes in the diagram
Gpam, Crls1

Metabolites
CDP-DG(18:2(9Z,12Z)/16:0); Coenzyme A; Cytidine monophosphate; Cytidine triphosphate; Dihydroxyacetone phosphate; Eicosatrienoyl-CoA; Glycerol 3-phosphate; Hydrogen Ion; LysoPA(16:0/0:0); NAD; NADH; PG(16:0/16:0); Phosphate; Pyrophosphate; Water

Summary
Cardiolipin (CL) is an important component of the inner mitochondrial membrane where it constitutes about 20% of the total lipid composition. It is essential for the optimal function of numerous enzymes that are involved in mitochondrial energy metabolism (Wikipedia). Cardiolipin biosynthesis occurs mainly in the mitochondria, but there also exists an alternative synthesis route for CDP-diacylglycerol that takes place in the endoplasmic reticulum. This second route may supplement this pathway. All membrane-localized enzymes are coloured dark green in the image. First, dihydroxyacetone phosphate (or glycerone phosphate) from glycolysis is used by the cytosolic enzyme glycerol-3-phosphate dehydrogenase [NAD(+)] to synthesize sn-glycerol 3-phosphate. Second, the mitochondrial outer membrane enzyme glycerol-3-phosphate acyltransferase esterifies an acyl-group to the sn-1 position of sn-glycerol 3-phosphate to form 1-acyl-sn-glycerol 3-phosphate (lysophosphatidic acid or LPA). Third, the enzyme 1-acyl-sn-glycerol-3-phosphate acyltransferase converts LPA into phosphatidic acid (PA or 1,2-diacyl-sn-glycerol 3-phosphate) by esterifying an acyl-group to the sn-2 position of the glycerol backbone. PA is then transferred to the inner mitochondrial membrane to continue cardiolipin synthesis. Fourth, magnesium-dependent phosphatidate cytidylyltransferase catalyzes the conversion of PA into CDP-diacylglycerol. Fifth, CDP-diacylglycerol--glycerol-3-phosphate 3-phosphatidyltransferase synthesizes phosphatidylglycerophosphate (PGP). Sixth, phosphatidylglycerophosphatase and protein-tyrosine phosphatase dephosphorylates PGP to form phosphatidylglycerol (PG). Last, cardiolipin synthase catalyzes the synthesis of cardiolipin by transferring a phosphatidyl group from a second CDP-diacylglycerol to PG. It requires a divalent metal cation cofactor.

References
PMID 3027100, PMID 3755721, PMID 3015943, PMID 1721057, PMID 16682971, PMID 16141072